One subsystem of AGORA2 Escherichia coli MS 107 1, a genome-scale metabolic model of Escherichia coli MS 107 1, version 2.01: 4 reactions and 9 genes.

- Geranyl diphosphate + Water ⇌ (3R)-Linalool + Diphosphate in the cytosol. geranyl-diphosphate diphosphate-lyase [(3R)-linalool-forming], encoded by HMPREF9345_RS04125 or WP_000424181.1.
- Water + Nicotinamide adenine dinucleotide + trans-Citral ⇌ Geranic acid + 2 proton + Nicotinamide adenine dinucleotide - reduced in the cytosol. geranial:NAD+ oxidoreductase, encoded by WP_001289165.1 or WP_000799956.1 or HMPREF9345_RS21100.
- 3-Hydroxy-5-methylhex-4-enoyl-CoA + Nicotinamide adenine dinucleotide ⇌ 5-Methyl-3-oxo-4-hexenoyl-CoA + proton + Nicotinamide adenine dinucleotide - reduced in the cytosol. 3-hydroxy-5-methylhex-4-enoyl-CoA:NAD+ oxidoreductase, encoded by HMPREF9345_RS11685 or HMPREF9345_RS06380.
- 3-Hydroxy-3-(4-methylpent-3-en-1-yl)glutaryl-CoA ⇌ 7-Methyl-3-oxo-6-octenoyl-CoA + Acetate in the cytosol. 3-hydroxy-3-(4-methylpent-3-en-1-yl)glutaryl-CoA acetate-lyase, encoded by HMPREF9345_RS11370 or WP_000224721.1.

Subsystem: Geraniol degradation